Common Pathway For Synthesis of Aromatic Compounds (DAHP synthase to chorismate) in Bradyrhizobium diazoefficiens USDA 110
Subsystem of Bradyrhizobium_japonicum_USDA_110_SEED_model (yw595/SEED), a genome-scale metabolic model of Bradyrhizobium diazoefficiens USDA 110. It holds 7 reactions and 18 genes.

reaction | equation | compartment | EC | gene rule | PMID
rxn01332: Phosphoenolpyruvate:D-erythrose-4-phosphate | H2O + Phosphoenolpyruvate + D-Erythrose4-phosphate → Phosphate + H+ + DAHP | cytosol | 4.1.2.15 | (peg.1398) or (peg.3778) or (peg.4389) | -
rxn02212: 2-Dehydro-3-deoxy-D-arabino-heptonate 7-phosphate phosphate-lyase | DAHP → Phosphate + H+ + 5-Dehydroquinate | cytosol | 4.2.3.4 | peg.187 | -
rxn02213: 3-Dehydroquinate hydro-lyase | 5-Dehydroquinate → H2O + 3-Dehydroshikimate | cytosol | 4.2.1.10 | (peg.1201) or (peg.4292) or (peg.6386) | -
rxn01740: Shikimate:NADP+ 5-oxidoreductase | NADP + Shikimate ⇌ NADPH + H+ + 3-Dehydroshikimate | cytosol | 1.1.1.282 | (peg.1059) or (peg.2257) or (peg.3660) or (peg.3858) or (peg.6391 and peg.6392) or (peg.7412) | -
rxn01739: ATP:shikimate 3-phosphotransferase | ATP + Shikimate ⇌ ADP + 3-phosphoshikimate | cytosol | 2.7.1.71 | (peg.1076) or (peg.188) | -
rxn02476: Phosphoenolpyruvate:3-phosphoshikimate | Phosphoenolpyruvate + 3-phosphoshikimate ⇌ Phosphate + H+ + 5-O--1-Carboxyvinyl-3-phosphoshikimate | cytosol | 2.5.1.19 | peg.738 | -
rxn01255: 5-O-(1-Carboxyvinyl)-3-phosphoshikimate phosphate-lyase | 5-O--1-Carboxyvinyl-3-phosphoshikimate → Phosphate + H+ + Chorismate | cytosol | 4.2.3.5 | peg.2631 | -